Water-water cycle in an organism or community that the file does not name (part 19 of 57)
Subsystem of Model Exported from COBRA Toolbox (emilpaulitz/PCM), a genome-scale metabolic model of an organism or community that the file does not name. It holds 1323 reactions and 61 genes.

reaction | equation | compartment | EC | gene rule | PMID
photosystem II | 2 H2O, water [chloroplast] + 4 H+, proton [chloroplast] + 4 Photon [chloroplast] + 2 Plastoquinone-9 [chloroplast] + 0.00847227 prot_G00279 [chloroplast] + 0.0043989 prot_G00287 [chloroplast] + 0.00585607 prot_G00307 [chloroplast] + 0.00411388 prot_G00566 [chloroplast] + 0.00354605 prot_G00567 [chloroplast] + 0.00863284 prot_G00585 [chloroplast] + 0.00334461 prot_G00915 [chloroplast] + 0.00747528 prot_G01159 [chloroplast] + 0.0106272 prot_G01304 [chloroplast] + 0.00340117 prot_G01583 [chloroplast] + 0.0170967 prot_G01604 [chloroplast] + 0.011025 prot_G01648 [chloroplast] + 0.0266649 prot_G01705 [chloroplast] + 0.0114665 prot_G01724 [chloroplast] + 0.00342562 prot_P56779 [chloroplast] + 0.00150243 prot_P56781 [chloroplast] + 0.0025454 prot_P56782 [chloroplast] + 0.00239724 prot_P56790 [chloroplast] + 0.00163125 prot_P60129 [chloroplast] + 0.00139477 prot_P61839 [chloroplast] + 0.00161446 prot_P62095 [chloroplast] + 0.00152104 prot_P62100 [chloroplast] + 0.00138054 prot_P62109 [chloroplast] + 0.00172321 prot_P62113 [chloroplast] → O2, oxygen [chloroplast] + 4 H+, proton [thylakoidLumen] + 2 Plastoquinol-9 [chloroplast] | several | 1.10.3.9 | ATTaz_0_CG10190 and ATTaz_0_CG10310 and ATTaz_0_CG10360 and ATTaz_0_CG10850 and ATTaz_0_CG11080 and ATTaz_0_1G42060 and ATTaz_0_1G59500 and ATTaz_0_1G70150 and ATTaz_0_2G13910 and ATTaz_0_2G29660 and ATTaz_0_2G29860 and ATTaz_0_3G30370 and ATTaz_0_4G14310 and ATTaz_0_5G64940 and AtCg00070 and AtCg00080 and AtCg00220 and AtCg00300 and AtCg00550 and AtCg00560 and AtCg00570 and AtCg00580 and AtCg00690 and AtCg00700 | -
photosystem II | 2 H2O, water [chloroplast] + 4 H+, proton [chloroplast] + 4 Photon [chloroplast] + 2 Plastoquinone-9 [chloroplast] + 0.00847227 prot_G00279 [chloroplast] + 0.0043989 prot_G00287 [chloroplast] + 0.00585607 prot_G00307 [chloroplast] + 0.00411388 prot_G00566 [chloroplast] + 0.00354605 prot_G00567 [chloroplast] + 0.00863284 prot_G00585 [chloroplast] + 0.00334461 prot_G00915 [chloroplast] + 0.00747528 prot_G01159 [chloroplast] + 0.0106272 prot_G01304 [chloroplast] + 0.011025 prot_G01648 [chloroplast] + 0.00884852 prot_G01678 [chloroplast] + 0.00340117 prot_G01683 [chloroplast] + 0.0266649 prot_G01705 [chloroplast] + 0.0170967 prot_G01706 [chloroplast] + 0.00342562 prot_P56779 [chloroplast] + 0.00150243 prot_P56781 [chloroplast] + 0.0025454 prot_P56782 [chloroplast] + 0.00239724 prot_P56790 [chloroplast] + 0.00163125 prot_P60129 [chloroplast] + 0.00139477 prot_P61839 [chloroplast] + 0.00161446 prot_P62095 [chloroplast] + 0.00152104 prot_P62100 [chloroplast] + 0.00138054 prot_P62109 [chloroplast] + 0.00172321 prot_P62113 [chloroplast] → O2, oxygen [chloroplast] + 4 H+, proton [thylakoidLumen] + 2 Plastoquinol-9 [chloroplast] | several | 1.10.3.9 | ATTaz_0_CG10190 and ATTaz_0_CG10250 and ATTaz_0_CG10360 and ATTaz_0_CG10990 and ATTaz_0_CG11000 and ATTaz_0_1G42060 and ATTaz_0_1G59500 and ATTaz_0_1G70150 and ATTaz_0_2G13910 and ATTaz_0_2G29660 and ATTaz_0_2G29860 and ATTaz_0_3G30370 and ATTaz_0_4G14310 and ATTaz_0_5G64940 and AtCg00070 and AtCg00080 and AtCg00220 and AtCg00300 and AtCg00550 and AtCg00560 and AtCg00570 and AtCg00580 and AtCg00690 and AtCg00700 | -
photosystem II | 2 H2O, water [chloroplast] + 4 H+, proton [chloroplast] + 4 Photon [chloroplast] + 2 Plastoquinone-9 [chloroplast] + 0.00847227 prot_G00279 [chloroplast] + 0.0043989 prot_G00287 [chloroplast] + 0.00585607 prot_G00307 [chloroplast] + 0.00411388 prot_G00566 [chloroplast] + 0.00354605 prot_G00567 [chloroplast] + 0.00863284 prot_G00585 [chloroplast] + 0.00334461 prot_G00915 [chloroplast] + 0.00747528 prot_G01159 [chloroplast] + 0.0106272 prot_G01304 [chloroplast] + 0.00340117 prot_G01583 [chloroplast] + 0.00884852 prot_G01678 [chloroplast] + 0.0118793 prot_G01703 [chloroplast] + 0.0266649 prot_G01705 [chloroplast] + 0.0170967 prot_G01706 [chloroplast] + 0.00342562 prot_P56779 [chloroplast] + 0.00150243 prot_P56781 [chloroplast] + 0.0025454 prot_P56782 [chloroplast] + 0.00239724 prot_P56790 [chloroplast] + 0.00163125 prot_P60129 [chloroplast] + 0.00139477 prot_P61839 [chloroplast] + 0.00161446 prot_P62095 [chloroplast] + 0.00152104 prot_P62100 [chloroplast] + 0.00138054 prot_P62109 [chloroplast] + 0.00172321 prot_P62113 [chloroplast] → O2, oxygen [chloroplast] + 4 H+, proton [thylakoidLumen] + 2 Plastoquinol-9 [chloroplast] | several | 1.10.3.9 | ATTaz_0_CG10110 and ATTaz_0_CG10250 and ATTaz_0_CG10360 and ATTaz_0_CG10990 and ATTaz_0_CG11080 and ATTaz_0_1G42060 and ATTaz_0_1G59500 and ATTaz_0_1G70150 and ATTaz_0_2G13910 and ATTaz_0_2G29660 and ATTaz_0_2G29860 and ATTaz_0_3G30370 and ATTaz_0_4G14310 and ATTaz_0_5G64940 and AtCg00070 and AtCg00080 and AtCg00220 and AtCg00300 and AtCg00550 and AtCg00560 and AtCg00570 and AtCg00580 and AtCg00690 and AtCg00700 | -
photosystem II | 2 H2O, water [chloroplast] + 4 H+, proton [chloroplast] + 4 Photon [chloroplast] + 2 Plastoquinone-9 [chloroplast] + 0.00847227 prot_G00279 [chloroplast] + 0.0043989 prot_G00287 [chloroplast] + 0.00585607 prot_G00307 [chloroplast] + 0.00411388 prot_G00566 [chloroplast] + 0.00354605 prot_G00567 [chloroplast] + 0.00863284 prot_G00585 [chloroplast] + 0.00334461 prot_G00915 [chloroplast] + 0.00747528 prot_G01159 [chloroplast] + 0.0106272 prot_G01304 [chloroplast] + 0.00340117 prot_G01583 [chloroplast] + 0.0118793 prot_G01641 [chloroplast] + 0.0266649 prot_G01705 [chloroplast] + 0.0170967 prot_G01706 [chloroplast] + 0.0114665 prot_G01724 [chloroplast] + 0.00342562 prot_P56779 [chloroplast] + 0.00150243 prot_P56781 [chloroplast] + 0.0025454 prot_P56782 [chloroplast] + 0.00239724 prot_P56790 [chloroplast] + 0.00163125 prot_P60129 [chloroplast] + 0.00139477 prot_P61839 [chloroplast] + 0.00161446 prot_P62095 [chloroplast] + 0.00152104 prot_P62100 [chloroplast] + 0.00138054 prot_P62109 [chloroplast] + 0.00172321 prot_P62113 [chloroplast] → O2, oxygen [chloroplast] + 4 H+, proton [thylakoidLumen] + 2 Plastoquinol-9 [chloroplast] | several | 1.10.3.9 | ATTaz_0_CG10050 and ATTaz_0_CG10310 and ATTaz_0_CG10360 and ATTaz_0_CG10990 and ATTaz_0_CG11080 and ATTaz_0_1G42060 and ATTaz_0_1G59500 and ATTaz_0_1G70150 and ATTaz_0_2G13910 and ATTaz_0_2G29660 and ATTaz_0_2G29860 and ATTaz_0_3G30370 and ATTaz_0_4G14310 and ATTaz_0_5G64940 and AtCg00070 and AtCg00080 and AtCg00220 and AtCg00300 and AtCg00550 and AtCg00560 and AtCg00570 and AtCg00580 and AtCg00690 and AtCg00700 | -
photosystem II | 2 H2O, water [chloroplast] + 4 H+, proton [chloroplast] + 4 Photon [chloroplast] + 2 Plastoquinone-9 [chloroplast] + 0.00847227 prot_G00279 [chloroplast] + 0.0043989 prot_G00287 [chloroplast] + 0.00585607 prot_G00307 [chloroplast] + 0.00411388 prot_G00566 [chloroplast] + 0.00354605 prot_G00567 [chloroplast] + 0.00863284 prot_G00585 [chloroplast] + 0.00334461 prot_G00915 [chloroplast] + 0.00747528 prot_G01159 [chloroplast] + 0.0106272 prot_G01304 [chloroplast] + 0.00340117 prot_G01683 [chloroplast] + 0.0118793 prot_G01703 [chloroplast] + 0.0266649 prot_G01705 [chloroplast] + 0.0170967 prot_G01706 [chloroplast] + 0.0114665 prot_G01724 [chloroplast] + 0.00342562 prot_P56779 [chloroplast] + 0.00150243 prot_P56781 [chloroplast] + 0.0025454 prot_P56782 [chloroplast] + 0.00239724 prot_P56790 [chloroplast] + 0.00163125 prot_P60129 [chloroplast] + 0.00139477 prot_P61839 [chloroplast] + 0.00161446 prot_P62095 [chloroplast] + 0.00152104 prot_P62100 [chloroplast] + 0.00138054 prot_P62109 [chloroplast] + 0.00172321 prot_P62113 [chloroplast] → O2, oxygen [chloroplast] + 4 H+, proton [thylakoidLumen] + 2 Plastoquinol-9 [chloroplast] | several | 1.10.3.9 | ATTaz_0_CG10110 and ATTaz_0_CG10310 and ATTaz_0_CG10360 and ATTaz_0_CG10990 and ATTaz_0_CG11000 and ATTaz_0_1G42060 and ATTaz_0_1G59500 and ATTaz_0_1G70150 and ATTaz_0_2G13910 and ATTaz_0_2G29660 and ATTaz_0_2G29860 and ATTaz_0_3G30370 and ATTaz_0_4G14310 and ATTaz_0_5G64940 and AtCg00070 and AtCg00080 and AtCg00220 and AtCg00300 and AtCg00550 and AtCg00560 and AtCg00570 and AtCg00580 and AtCg00690 and AtCg00700 | -
photosystem II | 2 H2O, water [chloroplast] + 4 H+, proton [chloroplast] + 4 Photon [chloroplast] + 2 Plastoquinone-9 [chloroplast] + 0.00847227 prot_G00279 [chloroplast] + 0.0043989 prot_G00287 [chloroplast] + 0.00585607 prot_G00307 [chloroplast] + 0.00411388 prot_G00566 [chloroplast] + 0.00354605 prot_G00567 [chloroplast] + 0.00863284 prot_G00585 [chloroplast] + 0.00334461 prot_G00915 [chloroplast] + 0.00747528 prot_G01159 [chloroplast] + 0.0106272 prot_G01304 [chloroplast] + 0.00340117 prot_G01583 [chloroplast] + 0.0170967 prot_G01604 [chloroplast] + 0.011025 prot_G01648 [chloroplast] + 0.00884852 prot_G01678 [chloroplast] + 0.0266649 prot_G01705 [chloroplast] + 0.00342562 prot_P56779 [chloroplast] + 0.00150243 prot_P56781 [chloroplast] + 0.0025454 prot_P56782 [chloroplast] + 0.00239724 prot_P56790 [chloroplast] + 0.00163125 prot_P60129 [chloroplast] + 0.00139477 prot_P61839 [chloroplast] + 0.00161446 prot_P62095 [chloroplast] + 0.00152104 prot_P62100 [chloroplast] + 0.00138054 prot_P62109 [chloroplast] + 0.00172321 prot_P62113 [chloroplast] → O2, oxygen [chloroplast] + 4 H+, proton [thylakoidLumen] + 2 Plastoquinol-9 [chloroplast] | several | 1.10.3.9 | ATTaz_0_CG10190 and ATTaz_0_CG10250 and ATTaz_0_CG10360 and ATTaz_0_CG10850 and ATTaz_0_CG11080 and ATTaz_0_1G42060 and ATTaz_0_1G59500 and ATTaz_0_1G70150 and ATTaz_0_2G13910 and ATTaz_0_2G29660 and ATTaz_0_2G29860 and ATTaz_0_3G30370 and ATTaz_0_4G14310 and ATTaz_0_5G64940 and AtCg00070 and AtCg00080 and AtCg00220 and AtCg00300 and AtCg00550 and AtCg00560 and AtCg00570 and AtCg00580 and AtCg00690 and AtCg00700 | -
photosystem II | 2 H2O, water [chloroplast] + 4 H+, proton [chloroplast] + 4 Photon [chloroplast] + 2 Plastoquinone-9 [chloroplast] + 0.00847227 prot_G00279 [chloroplast] + 0.0043989 prot_G00287 [chloroplast] + 0.00585607 prot_G00307 [chloroplast] + 0.00411388 prot_G00566 [chloroplast] + 0.00354605 prot_G00567 [chloroplast] + 0.00863284 prot_G00585 [chloroplast] + 0.00334461 prot_G00915 [chloroplast] + 0.00721216 prot_G01119 [chloroplast] + 0.0106272 prot_G01304 [chloroplast] + 0.0170967 prot_G01589 [chloroplast] + 0.0118793 prot_G01643 [chloroplast] + 0.00340117 prot_G01676 [chloroplast] + 0.0266649 prot_G01705 [chloroplast] + 0.0114665 prot_G01724 [chloroplast] + 0.00342562 prot_P56779 [chloroplast] + 0.00150243 prot_P56781 [chloroplast] + 0.0025454 prot_P56782 [chloroplast] + 0.00239724 prot_P56790 [chloroplast] + 0.00163125 prot_P60129 [chloroplast] + 0.00139477 prot_P61839 [chloroplast] + 0.00161446 prot_P62095 [chloroplast] + 0.00152104 prot_P62100 [chloroplast] + 0.00138054 prot_P62109 [chloroplast] + 0.00172321 prot_P62113 [chloroplast] → O2, oxygen [chloroplast] + 4 H+, proton [thylakoidLumen] + 2 Plastoquinol-9 [chloroplast] | several | 1.10.3.9 | ATTaz_0_CG10310 and ATTaz_0_CG10360 and ATTaz_0_CG10700 and ATTaz_0_CG10860 and ATTaz_0_CG11200 and ATTaz_0_1G42060 and ATTaz_0_1G59500 and ATTaz_0_1G70150 and ATTaz_0_2G13910 and ATTaz_0_2G29660 and ATTaz_0_2G29860 and ATTaz_0_3G30370 and ATTaz_0_4G28460 and ATTaz_0_5G64940 and AtCg00070 and AtCg00080 and AtCg00220 and AtCg00300 and AtCg00550 and AtCg00560 and AtCg00570 and AtCg00580 and AtCg00690 and AtCg00700 | -
photosystem II | 2 H2O, water [chloroplast] + 4 H+, proton [chloroplast] + 4 Photon [chloroplast] + 2 Plastoquinone-9 [chloroplast] + 0.00847227 prot_G00279 [chloroplast] + 0.0043989 prot_G00287 [chloroplast] + 0.00585607 prot_G00307 [chloroplast] + 0.00411388 prot_G00566 [chloroplast] + 0.00354605 prot_G00567 [chloroplast] + 0.00863284 prot_G00585 [chloroplast] + 0.00334461 prot_G00915 [chloroplast] + 0.00747528 prot_G01159 [chloroplast] + 0.0106272 prot_G01304 [chloroplast] + 0.00340117 prot_G01583 [chloroplast] + 0.0118793 prot_G01641 [chloroplast] + 0.00884852 prot_G01678 [chloroplast] + 0.0266649 prot_G01705 [chloroplast] + 0.0170967 prot_G01706 [chloroplast] + 0.00342562 prot_P56779 [chloroplast] + 0.00150243 prot_P56781 [chloroplast] + 0.0025454 prot_P56782 [chloroplast] + 0.00239724 prot_P56790 [chloroplast] + 0.00163125 prot_P60129 [chloroplast] + 0.00139477 prot_P61839 [chloroplast] + 0.00161446 prot_P62095 [chloroplast] + 0.00152104 prot_P62100 [chloroplast] + 0.00138054 prot_P62109 [chloroplast] + 0.00172321 prot_P62113 [chloroplast] → O2, oxygen [chloroplast] + 4 H+, proton [thylakoidLumen] + 2 Plastoquinol-9 [chloroplast] | several | 1.10.3.9 | ATTaz_0_CG10050 and ATTaz_0_CG10250 and ATTaz_0_CG10360 and ATTaz_0_CG10990 and ATTaz_0_CG11080 and ATTaz_0_1G42060 and ATTaz_0_1G59500 and ATTaz_0_1G70150 and ATTaz_0_2G13910 and ATTaz_0_2G29660 and ATTaz_0_2G29860 and ATTaz_0_3G30370 and ATTaz_0_4G14310 and ATTaz_0_5G64940 and AtCg00070 and AtCg00080 and AtCg00220 and AtCg00300 and AtCg00550 and AtCg00560 and AtCg00570 and AtCg00580 and AtCg00690 and AtCg00700 | -
photosystem II | 2 H2O, water [chloroplast] + 4 H+, proton [chloroplast] + 4 Photon [chloroplast] + 2 Plastoquinone-9 [chloroplast] + 0.00847227 prot_G00279 [chloroplast] + 0.0043989 prot_G00287 [chloroplast] + 0.00585607 prot_G00307 [chloroplast] + 0.00411388 prot_G00566 [chloroplast] + 0.00354605 prot_G00567 [chloroplast] + 0.00863284 prot_G00585 [chloroplast] + 0.00334461 prot_G00915 [chloroplast] + 0.00747528 prot_G01159 [chloroplast] + 0.0106272 prot_G01304 [chloroplast] + 0.011025 prot_G01648 [chloroplast] + 0.00340117 prot_G01676 [chloroplast] + 0.0266649 prot_G01705 [chloroplast] + 0.0170967 prot_G01706 [chloroplast] + 0.0114665 prot_G01724 [chloroplast] + 0.00342562 prot_P56779 [chloroplast] + 0.00150243 prot_P56781 [chloroplast] + 0.0025454 prot_P56782 [chloroplast] + 0.00239724 prot_P56790 [chloroplast] + 0.00163125 prot_P60129 [chloroplast] + 0.00139477 prot_P61839 [chloroplast] + 0.00161446 prot_P62095 [chloroplast] + 0.00152104 prot_P62100 [chloroplast] + 0.00138054 prot_P62109 [chloroplast] + 0.00172321 prot_P62113 [chloroplast] → O2, oxygen [chloroplast] + 4 H+, proton [thylakoidLumen] + 2 Plastoquinol-9 [chloroplast] | several | 1.10.3.9 | ATTaz_0_CG10190 and ATTaz_0_CG10310 and ATTaz_0_CG10360 and ATTaz_0_CG10860 and ATTaz_0_CG10990 and ATTaz_0_1G42060 and ATTaz_0_1G59500 and ATTaz_0_1G70150 and ATTaz_0_2G13910 and ATTaz_0_2G29660 and ATTaz_0_2G29860 and ATTaz_0_3G30370 and ATTaz_0_4G14310 and ATTaz_0_5G64940 and AtCg00070 and AtCg00080 and AtCg00220 and AtCg00300 and AtCg00550 and AtCg00560 and AtCg00570 and AtCg00580 and AtCg00690 and AtCg00700 | -
photosystem II | 2 H2O, water [chloroplast] + 4 H+, proton [chloroplast] + 4 Photon [chloroplast] + 2 Plastoquinone-9 [chloroplast] + 0.00847227 prot_G00279 [chloroplast] + 0.0043989 prot_G00287 [chloroplast] + 0.00585607 prot_G00307 [chloroplast] + 0.00411388 prot_G00566 [chloroplast] + 0.00354605 prot_G00567 [chloroplast] + 0.00863284 prot_G00585 [chloroplast] + 0.00334461 prot_G00915 [chloroplast] + 0.00747528 prot_G01159 [chloroplast] + 0.0106272 prot_G01304 [chloroplast] + 0.0170967 prot_G01604 [chloroplast] + 0.011025 prot_G01648 [chloroplast] + 0.00340117 prot_G01683 [chloroplast] + 0.0266649 prot_G01705 [chloroplast] + 0.0114665 prot_G01724 [chloroplast] + 0.00342562 prot_P56779 [chloroplast] + 0.00150243 prot_P56781 [chloroplast] + 0.0025454 prot_P56782 [chloroplast] + 0.00239724 prot_P56790 [chloroplast] + 0.00163125 prot_P60129 [chloroplast] + 0.00139477 prot_P61839 [chloroplast] + 0.00161446 prot_P62095 [chloroplast] + 0.00152104 prot_P62100 [chloroplast] + 0.00138054 prot_P62109 [chloroplast] + 0.00172321 prot_P62113 [chloroplast] → O2, oxygen [chloroplast] + 4 H+, proton [thylakoidLumen] + 2 Plastoquinol-9 [chloroplast] | several | 1.10.3.9 | ATTaz_0_CG10190 and ATTaz_0_CG10310 and ATTaz_0_CG10360 and ATTaz_0_CG10850 and ATTaz_0_CG11000 and ATTaz_0_1G42060 and ATTaz_0_1G59500 and ATTaz_0_1G70150 and ATTaz_0_2G13910 and ATTaz_0_2G29660 and ATTaz_0_2G29860 and ATTaz_0_3G30370 and ATTaz_0_4G14310 and ATTaz_0_5G64940 and AtCg00070 and AtCg00080 and AtCg00220 and AtCg00300 and AtCg00550 and AtCg00560 and AtCg00570 and AtCg00580 and AtCg00690 and AtCg00700 | -
photosystem II | 2 H2O, water [chloroplast] + 4 H+, proton [chloroplast] + 4 Photon [chloroplast] + 2 Plastoquinone-9 [chloroplast] + 0.00847227 prot_G00279 [chloroplast] + 0.0043989 prot_G00287 [chloroplast] + 0.00585607 prot_G00307 [chloroplast] + 0.00411388 prot_G00566 [chloroplast] + 0.00354605 prot_G00567 [chloroplast] + 0.00863284 prot_G00585 [chloroplast] + 0.00334461 prot_G00915 [chloroplast] + 0.00747528 prot_G01159 [chloroplast] + 0.0106272 prot_G01304 [chloroplast] + 0.00340117 prot_G01583 [chloroplast] + 0.0170967 prot_G01604 [chloroplast] + 0.0118793 prot_G01703 [chloroplast] + 0.0266649 prot_G01705 [chloroplast] + 0.0114665 prot_G01724 [chloroplast] + 0.00342562 prot_P56779 [chloroplast] + 0.00150243 prot_P56781 [chloroplast] + 0.0025454 prot_P56782 [chloroplast] + 0.00239724 prot_P56790 [chloroplast] + 0.00163125 prot_P60129 [chloroplast] + 0.00139477 prot_P61839 [chloroplast] + 0.00161446 prot_P62095 [chloroplast] + 0.00152104 prot_P62100 [chloroplast] + 0.00138054 prot_P62109 [chloroplast] + 0.00172321 prot_P62113 [chloroplast] → O2, oxygen [chloroplast] + 4 H+, proton [thylakoidLumen] + 2 Plastoquinol-9 [chloroplast] | several | 1.10.3.9 | ATTaz_0_CG10110 and ATTaz_0_CG10310 and ATTaz_0_CG10360 and ATTaz_0_CG10850 and ATTaz_0_CG11080 and ATTaz_0_1G42060 and ATTaz_0_1G59500 and ATTaz_0_1G70150 and ATTaz_0_2G13910 and ATTaz_0_2G29660 and ATTaz_0_2G29860 and ATTaz_0_3G30370 and ATTaz_0_4G14310 and ATTaz_0_5G64940 and AtCg00070 and AtCg00080 and AtCg00220 and AtCg00300 and AtCg00550 and AtCg00560 and AtCg00570 and AtCg00580 and AtCg00690 and AtCg00700 | -
photosystem II | 2 H2O, water [chloroplast] + 4 H+, proton [chloroplast] + 4 Photon [chloroplast] + 2 Plastoquinone-9 [chloroplast] + 0.00847227 prot_G00279 [chloroplast] + 0.0043989 prot_G00287 [chloroplast] + 0.00585607 prot_G00307 [chloroplast] + 0.00411388 prot_G00566 [chloroplast] + 0.00354605 prot_G00567 [chloroplast] + 0.00863284 prot_G00585 [chloroplast] + 0.00334461 prot_G00915 [chloroplast] + 0.00747528 prot_G01159 [chloroplast] + 0.0106272 prot_G01304 [chloroplast] + 0.00884852 prot_G01678 [chloroplast] + 0.00340117 prot_G01683 [chloroplast] + 0.0118793 prot_G01703 [chloroplast] + 0.0266649 prot_G01705 [chloroplast] + 0.0170967 prot_G01706 [chloroplast] + 0.00342562 prot_P56779 [chloroplast] + 0.00150243 prot_P56781 [chloroplast] + 0.0025454 prot_P56782 [chloroplast] + 0.00239724 prot_P56790 [chloroplast] + 0.00163125 prot_P60129 [chloroplast] + 0.00139477 prot_P61839 [chloroplast] + 0.00161446 prot_P62095 [chloroplast] + 0.00152104 prot_P62100 [chloroplast] + 0.00138054 prot_P62109 [chloroplast] + 0.00172321 prot_P62113 [chloroplast] → O2, oxygen [chloroplast] + 4 H+, proton [thylakoidLumen] + 2 Plastoquinol-9 [chloroplast] | several | 1.10.3.9 | ATTaz_0_CG10110 and ATTaz_0_CG10250 and ATTaz_0_CG10360 and ATTaz_0_CG10990 and ATTaz_0_CG11000 and ATTaz_0_1G42060 and ATTaz_0_1G59500 and ATTaz_0_1G70150 and ATTaz_0_2G13910 and ATTaz_0_2G29660 and ATTaz_0_2G29860 and ATTaz_0_3G30370 and ATTaz_0_4G14310 and ATTaz_0_5G64940 and AtCg00070 and AtCg00080 and AtCg00220 and AtCg00300 and AtCg00550 and AtCg00560 and AtCg00570 and AtCg00580 and AtCg00690 and AtCg00700 | -
photosystem II | 2 H2O, water [chloroplast] + 4 H+, proton [chloroplast] + 4 Photon [chloroplast] + 2 Plastoquinone-9 [chloroplast] + 0.00847227 prot_G00279 [chloroplast] + 0.0043989 prot_G00287 [chloroplast] + 0.00585607 prot_G00307 [chloroplast] + 0.00411388 prot_G00566 [chloroplast] + 0.00354605 prot_G00567 [chloroplast] + 0.00863284 prot_G00585 [chloroplast] + 0.00334461 prot_G00915 [chloroplast] + 0.00747528 prot_G01159 [chloroplast] + 0.0106272 prot_G01304 [chloroplast] + 0.0118793 prot_G01641 [chloroplast] + 0.00340117 prot_G01683 [chloroplast] + 0.0266649 prot_G01705 [chloroplast] + 0.0170967 prot_G01706 [chloroplast] + 0.0114665 prot_G01724 [chloroplast] + 0.00342562 prot_P56779 [chloroplast] + 0.00150243 prot_P56781 [chloroplast] + 0.0025454 prot_P56782 [chloroplast] + 0.00239724 prot_P56790 [chloroplast] + 0.00163125 prot_P60129 [chloroplast] + 0.00139477 prot_P61839 [chloroplast] + 0.00161446 prot_P62095 [chloroplast] + 0.00152104 prot_P62100 [chloroplast] + 0.00138054 prot_P62109 [chloroplast] + 0.00172321 prot_P62113 [chloroplast] → O2, oxygen [chloroplast] + 4 H+, proton [thylakoidLumen] + 2 Plastoquinol-9 [chloroplast] | several | 1.10.3.9 | ATTaz_0_CG10050 and ATTaz_0_CG10310 and ATTaz_0_CG10360 and ATTaz_0_CG10990 and ATTaz_0_CG11000 and ATTaz_0_1G42060 and ATTaz_0_1G59500 and ATTaz_0_1G70150 and ATTaz_0_2G13910 and ATTaz_0_2G29660 and ATTaz_0_2G29860 and ATTaz_0_3G30370 and ATTaz_0_4G14310 and ATTaz_0_5G64940 and AtCg00070 and AtCg00080 and AtCg00220 and AtCg00300 and AtCg00550 and AtCg00560 and AtCg00570 and AtCg00580 and AtCg00690 and AtCg00700 | -
photosystem II | 2 H2O, water [chloroplast] + 4 H+, proton [chloroplast] + 4 Photon [chloroplast] + 2 Plastoquinone-9 [chloroplast] + 0.00847227 prot_G00279 [chloroplast] + 0.0043989 prot_G00287 [chloroplast] + 0.00585607 prot_G00307 [chloroplast] + 0.00411388 prot_G00566 [chloroplast] + 0.00354605 prot_G00567 [chloroplast] + 0.00863284 prot_G00585 [chloroplast] + 0.00334461 prot_G00915 [chloroplast] + 0.00747528 prot_G01159 [chloroplast] + 0.0106272 prot_G01304 [chloroplast] + 0.011025 prot_G01648 [chloroplast] + 0.00340117 prot_G01676 [chloroplast] + 0.00884852 prot_G01678 [chloroplast] + 0.0266649 prot_G01705 [chloroplast] + 0.0170967 prot_G01706 [chloroplast] + 0.00342562 prot_P56779 [chloroplast] + 0.00150243 prot_P56781 [chloroplast] + 0.0025454 prot_P56782 [chloroplast] + 0.00239724 prot_P56790 [chloroplast] + 0.00163125 prot_P60129 [chloroplast] + 0.00139477 prot_P61839 [chloroplast] + 0.00161446 prot_P62095 [chloroplast] + 0.00152104 prot_P62100 [chloroplast] + 0.00138054 prot_P62109 [chloroplast] + 0.00172321 prot_P62113 [chloroplast] → O2, oxygen [chloroplast] + 4 H+, proton [thylakoidLumen] + 2 Plastoquinol-9 [chloroplast] | several | 1.10.3.9 | ATTaz_0_CG10190 and ATTaz_0_CG10250 and ATTaz_0_CG10360 and ATTaz_0_CG10860 and ATTaz_0_CG10990 and ATTaz_0_1G42060 and ATTaz_0_1G59500 and ATTaz_0_1G70150 and ATTaz_0_2G13910 and ATTaz_0_2G29660 and ATTaz_0_2G29860 and ATTaz_0_3G30370 and ATTaz_0_4G14310 and ATTaz_0_5G64940 and AtCg00070 and AtCg00080 and AtCg00220 and AtCg00300 and AtCg00550 and AtCg00560 and AtCg00570 and AtCg00580 and AtCg00690 and AtCg00700 | -
photosystem II | 2 H2O, water [chloroplast] + 4 H+, proton [chloroplast] + 4 Photon [chloroplast] + 2 Plastoquinone-9 [chloroplast] + 0.00847227 prot_G00279 [chloroplast] + 0.0043989 prot_G00287 [chloroplast] + 0.00585607 prot_G00307 [chloroplast] + 0.00411388 prot_G00566 [chloroplast] + 0.00354605 prot_G00567 [chloroplast] + 0.00863284 prot_G00585 [chloroplast] + 0.00334461 prot_G00915 [chloroplast] + 0.00747528 prot_G01159 [chloroplast] + 0.0106272 prot_G01304 [chloroplast] + 0.0170967 prot_G01604 [chloroplast] + 0.011025 prot_G01648 [chloroplast] + 0.00884852 prot_G01678 [chloroplast] + 0.00340117 prot_G01683 [chloroplast] + 0.0266649 prot_G01705 [chloroplast] + 0.00342562 prot_P56779 [chloroplast] + 0.00150243 prot_P56781 [chloroplast] + 0.0025454 prot_P56782 [chloroplast] + 0.00239724 prot_P56790 [chloroplast] + 0.00163125 prot_P60129 [chloroplast] + 0.00139477 prot_P61839 [chloroplast] + 0.00161446 prot_P62095 [chloroplast] + 0.00152104 prot_P62100 [chloroplast] + 0.00138054 prot_P62109 [chloroplast] + 0.00172321 prot_P62113 [chloroplast] → O2, oxygen [chloroplast] + 4 H+, proton [thylakoidLumen] + 2 Plastoquinol-9 [chloroplast] | several | 1.10.3.9 | ATTaz_0_CG10190 and ATTaz_0_CG10250 and ATTaz_0_CG10360 and ATTaz_0_CG10850 and ATTaz_0_CG11000 and ATTaz_0_1G42060 and ATTaz_0_1G59500 and ATTaz_0_1G70150 and ATTaz_0_2G13910 and ATTaz_0_2G29660 and ATTaz_0_2G29860 and ATTaz_0_3G30370 and ATTaz_0_4G14310 and ATTaz_0_5G64940 and AtCg00070 and AtCg00080 and AtCg00220 and AtCg00300 and AtCg00550 and AtCg00560 and AtCg00570 and AtCg00580 and AtCg00690 and AtCg00700 | -
photosystem II | 2 H2O, water [chloroplast] + 4 H+, proton [chloroplast] + 4 Photon [chloroplast] + 2 Plastoquinone-9 [chloroplast] + 0.00847227 prot_G00279 [chloroplast] + 0.0043989 prot_G00287 [chloroplast] + 0.00585607 prot_G00307 [chloroplast] + 0.00411388 prot_G00566 [chloroplast] + 0.00354605 prot_G00567 [chloroplast] + 0.00863284 prot_G00585 [chloroplast] + 0.00334461 prot_G00915 [chloroplast] + 0.00747528 prot_G01159 [chloroplast] + 0.0106272 prot_G01304 [chloroplast] + 0.00340117 prot_G01583 [chloroplast] + 0.0170967 prot_G01604 [chloroplast] + 0.00884852 prot_G01678 [chloroplast] + 0.0118793 prot_G01703 [chloroplast] + 0.0266649 prot_G01705 [chloroplast] + 0.00342562 prot_P56779 [chloroplast] + 0.00150243 prot_P56781 [chloroplast] + 0.0025454 prot_P56782 [chloroplast] + 0.00239724 prot_P56790 [chloroplast] + 0.00163125 prot_P60129 [chloroplast] + 0.00139477 prot_P61839 [chloroplast] + 0.00161446 prot_P62095 [chloroplast] + 0.00152104 prot_P62100 [chloroplast] + 0.00138054 prot_P62109 [chloroplast] + 0.00172321 prot_P62113 [chloroplast] → O2, oxygen [chloroplast] + 4 H+, proton [thylakoidLumen] + 2 Plastoquinol-9 [chloroplast] | several | 1.10.3.9 | ATTaz_0_CG10110 and ATTaz_0_CG10250 and ATTaz_0_CG10360 and ATTaz_0_CG10850 and ATTaz_0_CG11080 and ATTaz_0_1G42060 and ATTaz_0_1G59500 and ATTaz_0_1G70150 and ATTaz_0_2G13910 and ATTaz_0_2G29660 and ATTaz_0_2G29860 and ATTaz_0_3G30370 and ATTaz_0_4G14310 and ATTaz_0_5G64940 and AtCg00070 and AtCg00080 and AtCg00220 and AtCg00300 and AtCg00550 and AtCg00560 and AtCg00570 and AtCg00580 and AtCg00690 and AtCg00700 | -
photosystem II | 2 H2O, water [chloroplast] + 4 H+, proton [chloroplast] + 4 Photon [chloroplast] + 2 Plastoquinone-9 [chloroplast] + 0.00847227 prot_G00279 [chloroplast] + 0.0043989 prot_G00287 [chloroplast] + 0.00585607 prot_G00307 [chloroplast] + 0.00411388 prot_G00566 [chloroplast] + 0.00354605 prot_G00567 [chloroplast] + 0.00863284 prot_G00585 [chloroplast] + 0.00334461 prot_G00915 [chloroplast] + 0.00747528 prot_G01159 [chloroplast] + 0.0106272 prot_G01304 [chloroplast] + 0.00340117 prot_G01583 [chloroplast] + 0.0170967 prot_G01604 [chloroplast] + 0.0118793 prot_G01641 [chloroplast] + 0.0266649 prot_G01705 [chloroplast] + 0.0114665 prot_G01724 [chloroplast] + 0.00342562 prot_P56779 [chloroplast] + 0.00150243 prot_P56781 [chloroplast] + 0.0025454 prot_P56782 [chloroplast] + 0.00239724 prot_P56790 [chloroplast] + 0.00163125 prot_P60129 [chloroplast] + 0.00139477 prot_P61839 [chloroplast] + 0.00161446 prot_P62095 [chloroplast] + 0.00152104 prot_P62100 [chloroplast] + 0.00138054 prot_P62109 [chloroplast] + 0.00172321 prot_P62113 [chloroplast] → O2, oxygen [chloroplast] + 4 H+, proton [thylakoidLumen] + 2 Plastoquinol-9 [chloroplast] | several | 1.10.3.9 | ATTaz_0_CG10050 and ATTaz_0_CG10310 and ATTaz_0_CG10360 and ATTaz_0_CG10850 and ATTaz_0_CG11080 and ATTaz_0_1G42060 and ATTaz_0_1G59500 and ATTaz_0_1G70150 and ATTaz_0_2G13910 and ATTaz_0_2G29660 and ATTaz_0_2G29860 and ATTaz_0_3G30370 and ATTaz_0_4G14310 and ATTaz_0_5G64940 and AtCg00070 and AtCg00080 and AtCg00220 and AtCg00300 and AtCg00550 and AtCg00560 and AtCg00570 and AtCg00580 and AtCg00690 and AtCg00700 | -
photosystem II | 2 H2O, water [chloroplast] + 4 H+, proton [chloroplast] + 4 Photon [chloroplast] + 2 Plastoquinone-9 [chloroplast] + 0.00847227 prot_G00279 [chloroplast] + 0.0043989 prot_G00287 [chloroplast] + 0.00585607 prot_G00307 [chloroplast] + 0.00411388 prot_G00566 [chloroplast] + 0.00354605 prot_G00567 [chloroplast] + 0.00863284 prot_G00585 [chloroplast] + 0.00334461 prot_G00915 [chloroplast] + 0.00721216 prot_G01119 [chloroplast] + 0.0106272 prot_G01304 [chloroplast] + 0.00340117 prot_G01624 [chloroplast] + 0.0118793 prot_G01643 [chloroplast] + 0.0266649 prot_G01705 [chloroplast] + 0.0170967 prot_G01706 [chloroplast] + 0.0114665 prot_G01724 [chloroplast] + 0.00342562 prot_P56779 [chloroplast] + 0.00150243 prot_P56781 [chloroplast] + 0.0025454 prot_P56782 [chloroplast] + 0.00239724 prot_P56790 [chloroplast] + 0.00163125 prot_P60129 [chloroplast] + 0.00139477 prot_P61839 [chloroplast] + 0.00161446 prot_P62095 [chloroplast] + 0.00152104 prot_P62100 [chloroplast] + 0.00138054 prot_P62109 [chloroplast] + 0.00172321 prot_P62113 [chloroplast] → O2, oxygen [chloroplast] + 4 H+, proton [thylakoidLumen] + 2 Plastoquinol-9 [chloroplast] | several | 1.10.3.9 | ATTaz_0_CG10310 and ATTaz_0_CG10360 and ATTaz_0_CG10570 and ATTaz_0_CG10990 and ATTaz_0_CG11200 and ATTaz_0_1G42060 and ATTaz_0_1G59500 and ATTaz_0_1G70150 and ATTaz_0_2G13910 and ATTaz_0_2G29660 and ATTaz_0_2G29860 and ATTaz_0_3G30370 and ATTaz_0_4G28460 and ATTaz_0_5G64940 and AtCg00070 and AtCg00080 and AtCg00220 and AtCg00300 and AtCg00550 and AtCg00560 and AtCg00570 and AtCg00580 and AtCg00690 and AtCg00700 | -
photosystem II | 2 H2O, water [chloroplast] + 4 H+, proton [chloroplast] + 4 Photon [chloroplast] + 2 Plastoquinone-9 [chloroplast] + 0.00847227 prot_G00279 [chloroplast] + 0.0043989 prot_G00287 [chloroplast] + 0.00585607 prot_G00307 [chloroplast] + 0.00411388 prot_G00566 [chloroplast] + 0.00354605 prot_G00567 [chloroplast] + 0.00863284 prot_G00585 [chloroplast] + 0.00334461 prot_G00915 [chloroplast] + 0.00747528 prot_G01159 [chloroplast] + 0.0106272 prot_G01304 [chloroplast] + 0.0118793 prot_G01641 [chloroplast] + 0.00884852 prot_G01678 [chloroplast] + 0.00340117 prot_G01683 [chloroplast] + 0.0266649 prot_G01705 [chloroplast] + 0.0170967 prot_G01706 [chloroplast] + 0.00342562 prot_P56779 [chloroplast] + 0.00150243 prot_P56781 [chloroplast] + 0.0025454 prot_P56782 [chloroplast] + 0.00239724 prot_P56790 [chloroplast] + 0.00163125 prot_P60129 [chloroplast] + 0.00139477 prot_P61839 [chloroplast] + 0.00161446 prot_P62095 [chloroplast] + 0.00152104 prot_P62100 [chloroplast] + 0.00138054 prot_P62109 [chloroplast] + 0.00172321 prot_P62113 [chloroplast] → O2, oxygen [chloroplast] + 4 H+, proton [thylakoidLumen] + 2 Plastoquinol-9 [chloroplast] | several | 1.10.3.9 | ATTaz_0_CG10050 and ATTaz_0_CG10250 and ATTaz_0_CG10360 and ATTaz_0_CG10990 and ATTaz_0_CG11000 and ATTaz_0_1G42060 and ATTaz_0_1G59500 and ATTaz_0_1G70150 and ATTaz_0_2G13910 and ATTaz_0_2G29660 and ATTaz_0_2G29860 and ATTaz_0_3G30370 and ATTaz_0_4G14310 and ATTaz_0_5G64940 and AtCg00070 and AtCg00080 and AtCg00220 and AtCg00300 and AtCg00550 and AtCg00560 and AtCg00570 and AtCg00580 and AtCg00690 and AtCg00700 | -
photosystem II | 2 H2O, water [chloroplast] + 4 H+, proton [chloroplast] + 4 Photon [chloroplast] + 2 Plastoquinone-9 [chloroplast] + 0.00847227 prot_G00279 [chloroplast] + 0.0043989 prot_G00287 [chloroplast] + 0.00585607 prot_G00307 [chloroplast] + 0.00411388 prot_G00566 [chloroplast] + 0.00354605 prot_G00567 [chloroplast] + 0.00863284 prot_G00585 [chloroplast] + 0.00334461 prot_G00915 [chloroplast] + 0.00747528 prot_G01159 [chloroplast] + 0.0106272 prot_G01304 [chloroplast] + 0.00340117 prot_G01583 [chloroplast] + 0.0170967 prot_G01589 [chloroplast] + 0.011025 prot_G01648 [chloroplast] + 0.0266649 prot_G01705 [chloroplast] + 0.0114665 prot_G01724 [chloroplast] + 0.00342562 prot_P56779 [chloroplast] + 0.00150243 prot_P56781 [chloroplast] + 0.0025454 prot_P56782 [chloroplast] + 0.00239724 prot_P56790 [chloroplast] + 0.00163125 prot_P60129 [chloroplast] + 0.00139477 prot_P61839 [chloroplast] + 0.00161446 prot_P62095 [chloroplast] + 0.00152104 prot_P62100 [chloroplast] + 0.00138054 prot_P62109 [chloroplast] + 0.00172321 prot_P62113 [chloroplast] → O2, oxygen [chloroplast] + 4 H+, proton [thylakoidLumen] + 2 Plastoquinol-9 [chloroplast] | several | 1.10.3.9 | ATTaz_0_CG10190 and ATTaz_0_CG10310 and ATTaz_0_CG10360 and ATTaz_0_CG10700 and ATTaz_0_CG11080 and ATTaz_0_1G42060 and ATTaz_0_1G59500 and ATTaz_0_1G70150 and ATTaz_0_2G13910 and ATTaz_0_2G29660 and ATTaz_0_2G29860 and ATTaz_0_3G30370 and ATTaz_0_4G14310 and ATTaz_0_5G64940 and AtCg00070 and AtCg00080 and AtCg00220 and AtCg00300 and AtCg00550 and AtCg00560 and AtCg00570 and AtCg00580 and AtCg00690 and AtCg00700 | -
photosystem II | 2 H2O, water [chloroplast] + 4 H+, proton [chloroplast] + 4 Photon [chloroplast] + 2 Plastoquinone-9 [chloroplast] + 0.00847227 prot_G00279 [chloroplast] + 0.0043989 prot_G00287 [chloroplast] + 0.00585607 prot_G00307 [chloroplast] + 0.00411388 prot_G00566 [chloroplast] + 0.00354605 prot_G00567 [chloroplast] + 0.00863284 prot_G00585 [chloroplast] + 0.00334461 prot_G00915 [chloroplast] + 0.00747528 prot_G01159 [chloroplast] + 0.0106272 prot_G01304 [chloroplast] + 0.00340117 prot_G01676 [chloroplast] + 0.0118793 prot_G01703 [chloroplast] + 0.0266649 prot_G01705 [chloroplast] + 0.0170967 prot_G01706 [chloroplast] + 0.0114665 prot_G01724 [chloroplast] + 0.00342562 prot_P56779 [chloroplast] + 0.00150243 prot_P56781 [chloroplast] + 0.0025454 prot_P56782 [chloroplast] + 0.00239724 prot_P56790 [chloroplast] + 0.00163125 prot_P60129 [chloroplast] + 0.00139477 prot_P61839 [chloroplast] + 0.00161446 prot_P62095 [chloroplast] + 0.00152104 prot_P62100 [chloroplast] + 0.00138054 prot_P62109 [chloroplast] + 0.00172321 prot_P62113 [chloroplast] → O2, oxygen [chloroplast] + 4 H+, proton [thylakoidLumen] + 2 Plastoquinol-9 [chloroplast] | several | 1.10.3.9 | ATTaz_0_CG10110 and ATTaz_0_CG10310 and ATTaz_0_CG10360 and ATTaz_0_CG10860 and ATTaz_0_CG10990 and ATTaz_0_1G42060 and ATTaz_0_1G59500 and ATTaz_0_1G70150 and ATTaz_0_2G13910 and ATTaz_0_2G29660 and ATTaz_0_2G29860 and ATTaz_0_3G30370 and ATTaz_0_4G14310 and ATTaz_0_5G64940 and AtCg00070 and AtCg00080 and AtCg00220 and AtCg00300 and AtCg00550 and AtCg00560 and AtCg00570 and AtCg00580 and AtCg00690 and AtCg00700 | -
photosystem II | 2 H2O, water [chloroplast] + 4 H+, proton [chloroplast] + 4 Photon [chloroplast] + 2 Plastoquinone-9 [chloroplast] + 0.00847227 prot_G00279 [chloroplast] + 0.0043989 prot_G00287 [chloroplast] + 0.00585607 prot_G00307 [chloroplast] + 0.00411388 prot_G00566 [chloroplast] + 0.00354605 prot_G00567 [chloroplast] + 0.00863284 prot_G00585 [chloroplast] + 0.00334461 prot_G00915 [chloroplast] + 0.00747528 prot_G01159 [chloroplast] + 0.0106272 prot_G01304 [chloroplast] + 0.0170967 prot_G01604 [chloroplast] + 0.00340117 prot_G01683 [chloroplast] + 0.0118793 prot_G01703 [chloroplast] + 0.0266649 prot_G01705 [chloroplast] + 0.0114665 prot_G01724 [chloroplast] + 0.00342562 prot_P56779 [chloroplast] + 0.00150243 prot_P56781 [chloroplast] + 0.0025454 prot_P56782 [chloroplast] + 0.00239724 prot_P56790 [chloroplast] + 0.00163125 prot_P60129 [chloroplast] + 0.00139477 prot_P61839 [chloroplast] + 0.00161446 prot_P62095 [chloroplast] + 0.00152104 prot_P62100 [chloroplast] + 0.00138054 prot_P62109 [chloroplast] + 0.00172321 prot_P62113 [chloroplast] → O2, oxygen [chloroplast] + 4 H+, proton [thylakoidLumen] + 2 Plastoquinol-9 [chloroplast] | several | 1.10.3.9 | ATTaz_0_CG10110 and ATTaz_0_CG10310 and ATTaz_0_CG10360 and ATTaz_0_CG10850 and ATTaz_0_CG11000 and ATTaz_0_1G42060 and ATTaz_0_1G59500 and ATTaz_0_1G70150 and ATTaz_0_2G13910 and ATTaz_0_2G29660 and ATTaz_0_2G29860 and ATTaz_0_3G30370 and ATTaz_0_4G14310 and ATTaz_0_5G64940 and AtCg00070 and AtCg00080 and AtCg00220 and AtCg00300 and AtCg00550 and AtCg00560 and AtCg00570 and AtCg00580 and AtCg00690 and AtCg00700 | -
photosystem II | 2 H2O, water [chloroplast] + 4 H+, proton [chloroplast] + 4 Photon [chloroplast] + 2 Plastoquinone-9 [chloroplast] + 0.00847227 prot_G00279 [chloroplast] + 0.0043989 prot_G00287 [chloroplast] + 0.00585607 prot_G00307 [chloroplast] + 0.00411388 prot_G00566 [chloroplast] + 0.00354605 prot_G00567 [chloroplast] + 0.00863284 prot_G00585 [chloroplast] + 0.00334461 prot_G00915 [chloroplast] + 0.00747528 prot_G01159 [chloroplast] + 0.0106272 prot_G01304 [chloroplast] + 0.00340117 prot_G01583 [chloroplast] + 0.0170967 prot_G01604 [chloroplast] + 0.0118793 prot_G01641 [chloroplast] + 0.00884852 prot_G01678 [chloroplast] + 0.0266649 prot_G01705 [chloroplast] + 0.00342562 prot_P56779 [chloroplast] + 0.00150243 prot_P56781 [chloroplast] + 0.0025454 prot_P56782 [chloroplast] + 0.00239724 prot_P56790 [chloroplast] + 0.00163125 prot_P60129 [chloroplast] + 0.00139477 prot_P61839 [chloroplast] + 0.00161446 prot_P62095 [chloroplast] + 0.00152104 prot_P62100 [chloroplast] + 0.00138054 prot_P62109 [chloroplast] + 0.00172321 prot_P62113 [chloroplast] → O2, oxygen [chloroplast] + 4 H+, proton [thylakoidLumen] + 2 Plastoquinol-9 [chloroplast] | several | 1.10.3.9 | ATTaz_0_CG10050 and ATTaz_0_CG10250 and ATTaz_0_CG10360 and ATTaz_0_CG10850 and ATTaz_0_CG11080 and ATTaz_0_1G42060 and ATTaz_0_1G59500 and ATTaz_0_1G70150 and ATTaz_0_2G13910 and ATTaz_0_2G29660 and ATTaz_0_2G29860 and ATTaz_0_3G30370 and ATTaz_0_4G14310 and ATTaz_0_5G64940 and AtCg00070 and AtCg00080 and AtCg00220 and AtCg00300 and AtCg00550 and AtCg00560 and AtCg00570 and AtCg00580 and AtCg00690 and AtCg00700 | -